Pathway: Carbon fixation in photosynthetic organisms - Glaesserella parasuis SH03
KEGG pathway hpas00710
Organism: Glaesserella parasuis SH03 (Prokaryotes > Bacteria > other Gammaproteobacteria > Glaesserella)
Projected from a reference pathway through KEGG orthologs, so not all of it need apply to this organism.
Class: Metabolism > Energy metabolism

## CAM (Crassulacean acid metabolism), dark (module M00168, complete in this genome)
1) Phosphoenolpyruvate + CO2 => Oxaloacetate. Orthophosphate + Oxaloacetate <=> H2O + Phosphoenolpyruvate + CO2 (R00345, EC 4.1.1.31). Catalysed by phosphoenolpyruvate carboxylase: JL26_04245.
2) Oxaloacetate => (S)-Malate. (S)-Malate + NAD+ <=> Oxaloacetate + NADH + H+ (R00342, EC 1.1.1.37). Catalysed by malate dehydrogenase: JL26_01755.

## Reductive pentose phosphate cycle (Calvin cycle) (module M00165, partly present)
1) CO2 + D-Ribulose 1,5-bisphosphate => 3-Phospho-D-glycerate. Reaction R00024. No gene is listed for this step.
2) 3-Phospho-D-glycerate => 3-Phospho-D-glyceroyl phosphate. ATP + 3-Phospho-D-glycerate <=> ADP + 3-Phospho-D-glyceroyl phosphate (R01512, EC 2.7.2.3). Catalysed by phosphoglycerate kinase: JL26_06950.
3) 3-Phospho-D-glyceroyl phosphate => D-Glyceraldehyde 3-phosphate. D-Glyceraldehyde 3-phosphate + Orthophosphate + NAD+ <=> 3-Phospho-D-glyceroyl phosphate + NADH + H+ (R01061, EC 1.2.1.12). Catalysed by glyceraldehyde 3-phosphate dehydrogenase (phosphorylating): JL26_06115.
4) D-Glyceraldehyde 3-phosphate <=> Glycerone phosphate (R01015, EC 5.3.1.1). Catalysed by triosephosphate isomerase (TIM): JL26_10215.
5) D-Glyceraldehyde 3-phosphate + Glycerone phosphate => D-Fructose 1,6-bisphosphate. D-Fructose 1,6-bisphosphate <=> Glycerone phosphate + D-Glyceraldehyde 3-phosphate (R01068, EC 4.1.2.13). Catalysed by fructose-bisphosphate aldolase, class II: JL26_06945.
6) D-Fructose 1,6-bisphosphate => D-Fructose 6-phosphate. D-Fructose 1,6-bisphosphate + H2O <=> D-Fructose 6-phosphate + Orthophosphate (R00762, EC 3.1.3.11). Catalysed by fructose-1,6-bisphosphatase II: JL26_04700; fructose-1,6-bisphosphatase I: JL26_11375.
7) D-Fructose 6-phosphate + D-Glyceraldehyde 3-phosphate <=> D-Erythrose 4-phosphate + D-Xylulose 5-phosphate (R01067, EC 2.2.1.1). Catalysed by transketolase: JL26_01725.
8) D-Erythrose 4-phosphate + Glycerone phosphate => Sedoheptulose 1,7-bisphosphate. Sedoheptulose 1,7-bisphosphate <=> Glycerone phosphate + D-Erythrose 4-phosphate (R01829, EC 4.1.2.13). Catalysed by fructose-bisphosphate aldolase, class II: JL26_06945.
9) From the product of step 7: D-Erythrose 4-phosphate + D-Fructose 6-phosphate => Sedoheptulose 7-phosphate + D-Glyceraldehyde 3-phosphate. Sedoheptulose 7-phosphate + D-Glyceraldehyde 3-phosphate <=> D-Erythrose 4-phosphate + D-Fructose 6-phosphate (R08575, EC 2.2.1.2). Catalysed by transaldolase: JL26_00715.
10) From the product of step 8: Sedoheptulose 1,7-bisphosphate => Sedoheptulose 7-phosphate. Reaction R01845. No gene is listed for this step.
11) Sedoheptulose 7-phosphate + D-Glyceraldehyde 3-phosphate <=> D-Ribose 5-phosphate + D-Xylulose 5-phosphate (R01641, EC 2.2.1.1). Catalysed by transketolase: JL26_01725.
12) D-Ribose 5-phosphate <=> D-Ribulose 5-phosphate (R01056, EC 5.3.1.6). Catalysed by ribose 5-phosphate isomerase A: JL26_00675.
13) From the product of step 11: D-Xylulose 5-phosphate => D-Ribulose 5-phosphate. D-Ribulose 5-phosphate <=> D-Xylulose 5-phosphate (R01529, EC 5.1.3.1). Catalysed by ribulose-phosphate 3-epimerase: JL26_10500.
14) D-Ribulose 5-phosphate => D-Ribulose 1,5-bisphosphate. Reaction R01523. No gene is listed for this step.

## Further reactions
  Oxaloacetate => Phosphoenolpyruvate. ATP + Oxaloacetate <=> ADP + Phosphoenolpyruvate + CO2 (R00341, EC 4.1.1.49). Catalysed by phosphoenolpyruvate carboxykinase (ATP): JL26_02560.
  (S)-Malate <=> Pyruvate + CO2. (S)-Malate + NADP+ <=> Pyruvate + CO2 + NADPH + H+ (R00216, EC 1.1.1.40). Catalysed by malate dehydrogenase (oxaloacetate-decarboxylating)(NADP+): JL26_06740.

## Modules complete in this genome
  CAM (Crassulacean acid metabolism), dark (M00168)
